Teichoic acid biosynthesis - Streptococcus thermophilus ND03
KEGG pathway stn00552
Organism: Streptococcus thermophilus ND03 (Prokaryotes > Bacteria > Bacilli > Streptococcus)
Genes are placed on KEGG's reference pathway by orthology. The organism may not use every step.
Class: Metabolism > Glycan biosynthesis and metabolism

Teichoic acids (TAs) are a class of cell surface glycopolymers found in the cell wall of Gram-positive bacteria. They are anionic polymers consisting of glycerol phosphate (GroP) or ribitol phosphate (RboP) repeat units linked by phosphodiester bonds. There are two types of teichoic acids: wall teichoic acid (WTA), which is attached to peptidoglycan by a disaccharide linkage unit, and lipoteichoic acid (LTA), which is attached to the plasma membrane by the Glc-DAG anchor. The repat units of both WTA and LTA may further be modified by glycosyl residues and/or D-alanine esters, generating structural variations.

Reactions:
* di-trans,poly-cis-Undecaprenyl diphosphate => di-trans,poly-cis-Undecaprenyl phosphate. di-trans,poly-cis-Undecaprenyl diphosphate + H2O <=> di-trans,poly-cis-Undecaprenyl phosphate + Orthophosphate (R05627, EC 3.6.1.27). Catalysed by undecaprenyl-diphosphatase: STND_0164; undecaprenyl-diphosphatase: STND_0266.
* D-Alanine + (DAG)1 (Glc)2 (GlcNAc)1 (Gro)2 (*)1 (P)2 => (Ala)1 (DAG)1 (Glc)2 (GlcNAc)1 (Gro)2 (*)1 (P)2. ATP + D-Alanine + G13185 <=> AMP + Diphosphate + G13186 (R12812, EC 6.1.1.13). Catalysed by D-alanine--poly(phosphoribitol) ligase subunit 1: STND_0749; membrane protein involved in D-alanine export: STND_0750; D-alanine transfer protein: STND_0752; D-alanine--poly(phosphoribitol) ligase subunit 2: STND_0751.
* D-Alanine + (DAG)1 (Gal)2 (Glc)1 (Gro)2 (*)1 (P)2 => (Ala)1 (DAG)1 (Gal)2 (Glc)1 (Gro)2 (*)1 (P)2. ATP + D-Alanine + G13192 <=> AMP + Diphosphate + G13193 (R12904, EC 6.1.1.13). Catalysed by D-alanine--poly(phosphoribitol) ligase subunit 1: STND_0749; membrane protein involved in D-alanine export: STND_0750; D-alanine transfer protein: STND_0752; D-alanine--poly(phosphoribitol) ligase subunit 2: STND_0751.
* UDP-N-acetyl-D-glucosamine + di-trans,poly-cis-Undecaprenyl phosphate => N-Acetyl-alpha-D-glucosaminyl-diphospho-ditrans,octacis-undecaprenol. UDP-N-acetyl-D-glucosamine + di-trans,poly-cis-Undecaprenyl phosphate <=> N-Acetyl-alpha-D-glucosaminyl-diphospho-ditrans,octacis-undecaprenol + UMP (R12859, EC 2.7.8.33). Catalysed by UDP-GlcNAc:undecaprenyl-phosphate/decaprenyl-phosphate GlcNAc-1-phosphate transferase: STND_0166.
* D-Alanine + alpha-Glycosylated WTA => (Ala)1 (Glc)1 (GlcNAc)1 (Gro)2 (ManNAc)1 (*)1 (P)2 (PP-Und)1. ATP + D-Alanine + alpha-Glycosylated WTA <=> AMP + Diphosphate + G13180 (R12863, EC 6.1.1.13). Catalysed by D-alanine--poly(phosphoribitol) ligase subunit 1: STND_0749; membrane protein involved in D-alanine export: STND_0750; D-alanine transfer protein: STND_0752; D-alanine--poly(phosphoribitol) ligase subunit 2: STND_0751.
* D-Alanine + beta-Glycosylated WTA => (Ala)1 (Glc)1 (GlcNAc)1 (Gro)1 (ManNAc)1 (Rib-ol)2 (*)1 (P)3 (PP-Und)1. ATP + D-Alanine + beta-Glycosylated WTA <=> AMP + Diphosphate + G13171 (R12867, EC 6.1.1.13). Catalysed by D-alanine--poly(phosphoribitol) ligase subunit 1: STND_0749; membrane protein involved in D-alanine export: STND_0750; D-alanine transfer protein: STND_0752; D-alanine--poly(phosphoribitol) ligase subunit 2: STND_0751.
* D-Alanine + alpha-O-GlcNAcylated WTA => (Ala)1 (GlcNAc)2 (Gro)2 (ManNAc)1 (Rib-ol)1 (*)1 (P)3 (PP-Und)1. ATP + D-Alanine + alpha-O-GlcNAcylated WTA <=> AMP + Diphosphate + G13175 (R12871, EC 6.1.1.13). Catalysed by D-alanine--poly(phosphoribitol) ligase subunit 1: STND_0749; membrane protein involved in D-alanine export: STND_0750; D-alanine transfer protein: STND_0752; D-alanine--poly(phosphoribitol) ligase subunit 2: STND_0751.
* D-Alanine + beta-O-GlcNAcylated WTA => (Ala)1 (GlcNAc)2 (Gro)2 (ManNAc)1 (Rib-ol)1 (*)1 (P)3 (PP-Und)1. ATP + D-Alanine + beta-O-GlcNAcylated WTA <=> AMP + Diphosphate + G13177 (R12873, EC 6.1.1.13). Catalysed by D-alanine--poly(phosphoribitol) ligase subunit 1: STND_0749; membrane protein involved in D-alanine export: STND_0750; D-alanine transfer protein: STND_0752; D-alanine--poly(phosphoribitol) ligase subunit 2: STND_0751.
* D-Alanine + (GlcNAc)2 (Gro)2 (ManNAc)1 (Rib-ol)1 (*)1 (P)3 (PP-Und)1 => (Ala)1 (GlcNAc)2 (Gro)2 (ManNAc)1 (Rib-ol)1 (*)1 (P)3 (PP-Und)1. ATP + D-Alanine + G13178 <=> AMP + Diphosphate + G13179 (R12875, EC 6.1.1.13). Catalysed by D-alanine--poly(phosphoribitol) ligase subunit 1: STND_0749; membrane protein involved in D-alanine export: STND_0750; D-alanine transfer protein: STND_0752; D-alanine--poly(phosphoribitol) ligase subunit 2: STND_0751.
* Phosphatidylglycerol + Glc2-DAG => GroP-Glc2DAG. Phosphatidylglycerol + Glc2-DAG <=> 1,2-Diacyl-sn-glycerol + GroP-Glc2DAG (R12900, EC 2.7.8.20). Catalysed by lipoteichoic acid synthase: STND_0636.
* Phosphatidylglycerol + GroP-Glc2DAG => Polyglycerolphosphate lipoteichoic acid. n Phosphatidylglycerol + GroP-Glc2DAG <=> n 1,2-Diacyl-sn-glycerol + Polyglycerolphosphate lipoteichoic acid (R12901). Catalysed by lipoteichoic acid synthase: STND_0636.
* UDP-D-glucose + 1,2-Diacyl-sn-glycerol => alpha-Glc-DAG. UDP-D-glucose + 1,2-Diacyl-sn-glycerol <=> UDP + alpha-Glc-DAG (R12902, EC 2.4.1.337). Catalysed by 1,2-diacylglycerol 3-alpha-glucosyltransferase: STND_0568.
* Phosphatidylglycerol + GroP-Gal-Glc-DAG => Polyglycerolphosphate lipoteichoic acid. n Phosphatidylglycerol + GroP-Gal-Glc-DAG <=> n 1,2-Diacyl-sn-glycerol + Polyglycerolphosphate lipoteichoic acid (R12813). Catalysed by lipoteichoic acid synthase: STND_0636.

Other genes on the map:
* STND_0329: Transcriptional regulator [K01005; EC 2.7.8.-]
* STND_0648: negative transcriptional regualtor-PBP synthesis [K01005; EC 2.7.8.-]
* STND_1034: Cell envelope-related function transcriptional attenuator common domain protein [K01005; EC 2.7.8.-]
* STND_0410: Glycosyltransferase, putative teichoic acid biosynthesis protein
